Pyruvate metabolism in Lacticaseibacillus rhamnosus
Subsystem of Lactobacillus rhamnosus strain Lrh19 (Tjmoutinho/Lactobacillus), a genome-scale metabolic model of Lacticaseibacillus rhamnosus. It holds 9 reactions and 19 genes.
The model file names no subsystems; reactions are grouped by the subsystem or pathway that their identifiers have in BiGG, VMH, KEGG or MetaCyc, so a group may be only a fragment of its pathway.

1. (R)-Lactate:ferricytochrome-c 2-oxidoreductase, EC 1.1.2.4
   2 Cytochrome c3+ + D-Lactate <=> Pyruvate + 2 H+ + 2 Cytochrome c2+  (cytosol)
   Genes: 47715_._146_._peg_._399 or 47715_._146_._peg_._594

2. Pyruvate:oxygen 2-oxidoreductase (phosphorylating), EC 1.2.3.3
   O2 + Phosphate + Pyruvate + H+ => CO2 + H2O2 + Acetylphosphate  (cytosol)
   Genes: 47715_._146_._peg_._1625 or 47715_._146_._peg_._577

3. (R)-Lactate:NAD+ oxidoreductase, EC 1.1.1.28
   NAD + D-Lactate <=> NADH + Pyruvate + H+  (cytosol)
   Genes: (47715_._146_._peg_._399 or 47715_._146_._peg_._594) or (47715_._146_._peg_._399 or 47715_._146_._peg_._594)

4. (S)-Lactate:ferricytochrome-c 2-oxidoreductase, EC 1.1.2.3
   2 Cytochrome c3+ + L-Lactate <=> Pyruvate + 2 H+ + 2 Cytochrome c2+  (cytosol)
   Genes: 47715_._146_._peg_._1568 or 47715_._146_._peg_._2127 or 47715_._146_._peg_._919 or 47715_._146_._peg_._990

5. ATP:pyruvate,phosphate phosphotransferase, EC 2.7.9.1
   ATP + Phosphate + Pyruvate <=> PPi + AMP + Phosphoenolpyruvate + 2 H+  (cytosol)
   Genes: 47715_._146_._peg_._1376

6. Acetyl-CoA:formate C-acetyltransferase, EC 2.3.1.54
   Acetyl-CoA + Formate <=> CoA + Pyruvate  (cytosol)
   Genes: 47715_._146_._peg_._2981 or (47715_._146_._peg_._2708 or 47715_._146_._peg_._2982)

7. oxaloacetate carboxy-lyase (pyruvate-forming), EC 1.1.1.38, 1.1.1.40, 4.1.1.112
   Oxaloacetate + H+ => CO2 + Pyruvate  (cytosol)
   Genes: 47715_._146_._peg_._2568 or 47715_._146_._peg_._2576 or 47715_._146_._peg_._2575 or 47715_._146_._peg_._2259

8. (S)-malate:NAD+ oxidoreductase (decarboxylating), EC 1.1.1.38, 1.1.1.39
   NAD + L-Malate => NADH + CO2 + Pyruvate  (cytosol)
   Genes: 47715_._146_._peg_._2404

9. (S)-lactate acetaldehyde-lyase (formate-forming), EC 4.1.2.36
   L-Lactate <=> Formate + Acetaldehyde  (cytosol)
   Genes: 47715_._146_._peg_._260 or 47715_._146_._peg_._882